Nucleotide Salvage Pathway in an organism or community that the file does not name
Subsystem of (bigg2-clos)-(iHN637).seqplus (SystemsBioinformatics/metadraft), a genome-scale metabolic model of an organism or community that the file does not name. It holds 4 reactions and 1 gene.

1. Cytidine kinase (GTP) (CYTDK2), EC 2.7.1.213, 2.7.1.48
   GTP + Cytidine → GDP + H+ + CMP  (cytosol)
   Genes: CLJU_RS01390

2. Uridine kinase (ITP:Uridine) (URIK3), EC 2.7.1.48
   Uridine + ITP → IDP + UMP + H+  (cytosol)
   Genes: CLJU_RS01390

3. Uridine kinase (GTP:Uridine) (URIK2), EC 2.7.1.48
   Uridine + GTP → H+ + UMP + GDP  (cytosol)
   Genes: CLJU_RS01390

4. Uridine kinase  ATPUridine (URIK1), EC 2.7.1.213, 2.7.1.48
   Uridine + ATP → ADP + UMP + H+  (cytosol)
   Genes: CLJU_RS01390